AGORA2 Erysipelotrichaceae bacterium I46: Starch and sucrose metabolism
Organism: Erysipelotrichaceae bacterium I46
13 reactions and 14 genes.

- Maltose + maltotriose => D-glucose + Maltotetraose in the cytosol. Amylomaltase (maltotriose) (EC 2.4.1.25), encoded by A4V01_RS08320.
- Water + alpha-Methyl-D-glucoside <=> D-glucose + methanol in the cytosol. beta-glucosidase (methyl-alpha-D-glucoside) (EC 3.2.1.21), encoded by A4V01_RS06275 or A4V01_RS02635 or A4V01_RS06010 or A4V01_RS03880 or A4V01_RS00230 or A4V01_RS18605.
- Water + beta-Methylglucoside <=> D-glucose + methanol in the cytosol. beta-glucosidase (EC 3.2.1.21), encoded by A4V01_RS00230 or A4V01_RS18605 or A4V01_RS06275 or A4V01_RS02635 or A4V01_RS03880 or A4V01_RS06010.
- Maltose + Maltotetraose => D-glucose + maltopentaose in the cytosol. Amylomaltase (maltotetraose) (EC 2.4.1.25), encoded by A4V01_RS08320.
- Maltose + maltopentaose => D-glucose + Maltohexaose in the cytosol. Amylomaltase (maltopentaose) (EC 2.4.1.25), encoded by A4V01_RS08320.
- Maltose + Maltohexaose => D-glucose + maltoheptaose in the cytosol. Amylomaltase (maltohexaose) (EC 2.4.1.25), encoded by A4V01_RS08320.
- cellobiose + Water => 2 D-glucose in the cytosol. 1,4-beta-D-Glucan glucohydrolase (EC 3.2.1.21), encoded by A4V01_RS06275 or A4V01_RS02635 or A4V01_RS03880 or A4V01_RS06010 or A4V01_RS00230 or A4V01_RS18605.
- Water + Sucrose 6-phosphate => D-Fructose + D-Glucose 6-phosphate in the cytosol. beta-fructofuranosidase (EC 3.2.1.26), encoded by A4V01_RS18550.
- ADP alpha-D-glucoside(2-) => ADP + Glycogen + proton in the cytosol. glycogen synthase (ADPGlc) (EC 2.4.1.21), encoded by A4V01_RS04715.
- Glycogen + hydrogenphosphate => D-Glucose 1-phosphate in the cytosol. glycogen phosphorylase, encoded by A4V01_RS08315 or A4V01_RS21185.
- Water + Maltose 6-phosphate => D-Glucose 6-phosphate + D-glucose in the cytosol. maltose-6-phosphate hydrolase (EC 3.2.1.122), encoded by A4V01_RS03495.
- Acetyl-CoA + Maltose <=> Acetyl-maltose + Coenzyme A in the cytosol. maltose O-acetyltransferase (EC 2.3.1.79), encoded by A4V01_RS06530.
- Water + alpha,alpha-Trehalose 6-phosphate => D-Glucose 6-phosphate + D-glucose in the cytosol. trehalose-6-phosphate hydrolase (EC 3.2.1.93), encoded by A4V01_RS02455.

Genes: A4V01_RS08320, A4V01_RS06275, A4V01_RS02635, A4V01_RS03880, A4V01_RS06010, A4V01_RS00230, A4V01_RS18605, A4V01_RS18550, A4V01_RS08315, A4V01_RS21185, A4V01_RS04715, A4V01_RS03495, A4V01_RS06530, A4V01_RS02455